Aminoacyl-tRNA biosynthesis in an organism or community that the file does not name
Subsystem of workspaceWorkingMsiModel25Aug (franciscozorrilla/Chalmers-iGEM2018), a genome-scale metabolic model of an organism or community that the file does not name. It holds 22 reactions and 38 genes.

1. alanyl-tRNA synthetase (r_0157), EC 6.1.1.7
   ATP + L-alanine + tRNA(Ala) => Ala-tRNA(Ala) + AMP + diphosphate  (system)
   Genes: KQC40845.1
   Note: Reaction included by getModelFromHomology

2. amidase (r_0199), EC 6.3.5.7
   4-guanidinobutanamide + H2O => 4-guanidinobutanoic acid + ammonium  (system)
   Genes: KQC42038.1 or KQC44743.1
   Note: Reaction included by getModelFromHomology

3. arginyl-tRNA synthetase (r_0209), EC 6.1.1.19
   ATP + L-arginine + tRNA(Arg) => AMP + Arg-tRNA(Arg) + diphosphate  (system)
   Genes: KQC43481.1 or KQC44656.1
   Note: Reaction included by getModelFromHomology

4. Asparaginyl-tRNA synthetase (r_0212), EC 6.1.1.22
   ATP + L-asparagine + tRNA(Asn) => AMP + Asn-tRNA(Asn) + diphosphate  (system)
   Genes: KQC43554.1 or KQC45251.1
   Note: Reaction included by getModelFromHomology

5. Aspartyl-tRNA synthetase (r_0220), EC 6.1.1.12
   ATP + L-aspartate + tRNA(Asp) => AMP + Asp-tRNA(Asp) + diphosphate  (system)
   Genes: KQC40528.1 or KQC42114.1
   Note: Reaction included by getModelFromHomology

6. cysteinyl-tRNA synthetase (r_0313), EC 6.1.1.16
   ATP + L-cysteine + tRNA(Cys) => AMP + Cys-tRNA(Cys) + diphosphate  (system)
   Genes: KQC41565.1
   Note: Reaction included by getModelFromHomology

7. glutaminyl-tRNA synthetase (r_0478), EC 6.1.1.18
   ATP + L-glutamine + tRNA(Gln) => AMP + diphosphate + Gln-tRNA(Gln)  (system)
   Genes: KQC40990.1 or KQC44088.1
   Note: Reaction included by getModelFromHomology

8. glutamyl-tRNA synthetase (r_0479), EC 6.1.1.17
   ATP + L-glutamate + tRNA(Glu) => AMP + diphosphate + Glu-tRNA(Glu)  (system)
   Genes: KQC40990.1 or KQC41168.1 or KQC44088.1
   Note: Reaction included by getModelFromHomology

9. glycyl-tRNA synthetase (r_0512), EC 6.1.1.14
   ATP + L-glycine + tRNA(Gly) => AMP + diphosphate + Gly-tRNA(Gly)  (system)
   Genes: KQC40687.1 or KQC45530.1
   Note: Reaction included by getModelFromHomology

10. histidyl-tRNA synthetase (r_0539), EC 6.1.1.21
   ATP + L-histidine + tRNA(His) => AMP + diphosphate + His-tRNA(His)  (system)
   Genes: KQC40650.1
   Note: Reaction included by getModelFromHomology

11. isoleucyl-tRNA synthetase (r_0665), EC 6.1.1.5
   ATP + L-isoleucine + tRNA(Ile) => AMP + diphosphate + Ile-tRNA(Ile)  (system)
   Genes: KQC40586.1 or KQC45352.1
   Note: Reaction included by getModelFromHomology

12. leucyl-tRNA synthetase (r_0701), EC 6.1.1.4
   ATP + L-leucine + tRNA(Leu) => AMP + diphosphate + Leu-tRNA(Leu)  (system)
   Genes: KQC40474.1 or KQC42457.1
   Note: Reaction included by getModelFromHomology

13. lysyl-tRNA synthetase (r_0711), EC 6.1.1.6
   ATP + L-lysine + tRNA(Lys) => AMP + diphosphate + Lys-tRNA(Lys)  (system)
   Genes: KQC41418.1 or KQC44933.1
   Note: Reaction included by getModelFromHomology

14. methionyl-tRNA synthetase (r_0729), EC 6.1.1.10
   ATP + L-methionine + tRNA(Met) => AMP + diphosphate + Met-tRNA(Met)  (system)
   Genes: KQC43643.1 or KQC43725.1
   Note: Reaction included by getModelFromHomology

15. methionyl-tRNA formyltransferase (r_0728), EC 2.1.2.9
   10-formyl-THF + Met-tRNA(Met) => fMet-tRNA(fMet) + H+ + THF  (system)
   Genes: KQC45407.1
   Note: Reaction included by getModelFromHomology

16. phenylalanyl-tRNA synthetase (r_0852), EC 6.1.1.20
   ATP + L-phenylalanine + tRNA(Phe) => AMP + diphosphate + Phe-tRNA(Phe)  (system)
   Genes: KQC40662.1 or (KQC44177.1 and KQC42184.1)
   Note: Reaction included by getModelFromHomology

17. prolyl-tRNA synthetase (r_0941), EC 6.1.1.15
   ATP + L-proline + tRNA(Pro) => AMP + diphosphate + H+ + Pro-tRNA(Pro)  (system)
   Genes: KQC43553.1
   Note: Reaction included by getModelFromHomology

18. seryl-tRNA synthetase (r_0995), EC 6.1.1.11
   ATP + L-serine + tRNA(Ser) => AMP + diphosphate + Ser-tRNA(Ser)  (system)
   Genes: KQC43562.1 or KQC44945.1
   Note: Reaction included by getModelFromHomology

19. threonyl-tRNA synthetase (r_1042), EC 6.1.1.3
   ATP + L-threonine + tRNA(Thr) => AMP + diphosphate + Thr-tRNA(Thr)  (system)
   Genes: KQC42802.1 or KQC43284.1
   Note: Reaction included by getModelFromHomology

20. tryptophanyl-tRNA synthetase (r_1057), EC 6.1.1.2
   ATP + L-tryptophan + tRNA(Trp) => AMP + diphosphate + Trp-tRNA(Trp)  (system)
   Genes: KQC41228.1 or KQC44718.1
   Note: Reaction included by getModelFromHomology

21. tyrosyl-tRNA synthetase (r_1066), EC 6.1.1.1
   ATP + L-tyrosine + tRNA(Tyr) => AMP + diphosphate + Tyr-tRNA(Tyr)  (system)
   Genes: KQC40534.1 or KQC43714.1
   Note: Reaction included by getModelFromHomology

22. valyl-tRNA synthetase (r_1089), EC 6.1.1.9
   ATP + L-valine + tRNA(Val) => AMP + diphosphate + Val-tRNA(Val)  (system)
   Genes: KQC43795.1
   Note: Reaction included by getModelFromHomology